AGORA2 Kocuria rhizophila DC2201: Tryptophan metabolism
Organism: Kocuria rhizophila DC2201
10 reactions and 14 genes.
Reactions are grouped by the subsystem they have in other AGORA2 strains.

reaction | equation | compartment | EC | gene rule | PMID
Acetyl Coenzyme A C-Acetyltransferase | 2 Acetyl-CoA <-> Acetoacetyl-CoA + CoA | cytoplasm | 2.3.1.9 | g.1142.peg.301 or g.1142.peg.1431 or g.1142.peg.1431 | -
anthranilate synthase | chorismate + L-glutamine -> anthranilate + L-glutamate + H+ + Pyruvate | cytoplasm | 4.1.3.27 | 378753.5.1161_1.peg or 378753.5.2080_2.peg | -
anthranilate phosphoribosyltransferase | anthranilate + 5-Phospho-alpha-D-ribose 1-diphosphate -> Diphosphate + N-(5-Phospho-D-ribosyl)anthranilate | cytoplasm | 2.4.2.18 | 378753.5.1265_5.peg | -
phosphoribosylanthranilate isomerase | N-(5-Phospho-D-ribosyl)anthranilate <-> 1-(2-Carboxyphenylamino)-1-deoxy-D-ribulose 5-phosphate | cytoplasm | 5.3.1.24 | 378753.5.1565_7.peg | -
indole-3-glycerol-phosphate synthase | 1-(2-Carboxyphenylamino)-1-deoxy-D-ribulose 5-phosphate + H+ -> C-(3-Indolyl)-glycerol 3-phosphate + CO2 + H2O | cytoplasm | 4.1.1.48 | 378753.5.1164_9_11.peg | -
tryptophan synthase (indoleglycerol phosphate) | C-(3-Indolyl)-glycerol 3-phosphate + L-serine -> Glyceraldehyde 3-phosphate + H2O + L-tryptophan | cytoplasm | 4.2.1.20 | 378753.5.1164_9_11.peg or 378753.5.1165_10.peg | -
tryptophan transaminase | 2-Oxoglutarate + L-tryptophan <-> L-glutamate + Indolepyruvate | cytoplasm | 2.6.1.27 | 378753.5.peg.329 or 378753.5.peg.1569 | -
tryptophan synthase (indoleglycerol phosphate) | C-(3-Indolyl)-glycerol 3-phosphate -> Glyceraldehyde 3-phosphate + Indole | cytoplasm | 4.1.2.8, 4.2.1.20 | 378753.3.peg.1150 or 378753.3.peg.1151 | -
tryptophan synthase (indole) | Indole + L-serine -> H2O + L-tryptophan | cytoplasm | 4.2.1.122, 4.2.1.20 | 378753.3.peg.1150 or 378753.3.peg.1151 | -
anthranilate synthase 2 | chorismate + Ammonium -> anthranilate + H2O + H+ + Pyruvate | cytoplasm | 4.1.3.27 | 378753.3.peg.1146 or 378753.3.peg.2063 | -